One subsystem of Path2Models BMID000000142410, a genome-scale metabolic model of Corynebacterium glutamicum (strain ATCC 13032 / K051): 3 reactions and 2 genes.
The model assigns no subsystems; reactions are grouped by the KEGG pathway of their KEGG reaction, so a group may be only a fragment of its pathway. Arrows are two-way because the pipeline did not curate directions.

1. Glutathione: 15-HPETE oxidoreductase, EC 1.11.1.9
   15(S)-HPETE(1-) + 2 glutathione <=> glutathione disulfide(2-) + H2O + 15(S)-HETE(1-)  (intracellular)
   Genes: WA5_2502
   KEGG R07035

2. Glutathione: 5-HPETE oxidoreductase, EC 1.11.1.9
   2 glutathione + 5(S)-HPTE <=> glutathione disulfide(2-) + H2O + 5-hydroxy-6E,8Z,11Z,14Z-icosatetraenoate  (intracellular)
   Genes: WA5_2502
   KEGG R07034

3. (5-Glutamyl)-peptide:amino-acid 5-glutamyltransferase, EC 2.3.2.2
   H(+) + an L-amino acid + leukotriene C4 <=> 5-L-glutamyl amino acid + leukotriene D4  (intracellular)
   Genes: WA5_0916
   KEGG R03867

Subsystem: Arachidonic acid metabolism